De Novo Triacylglycerol Biosynthesis TG(20:4(5Z,8Z,11Z,14Z)/16:0/22:6(4Z,7Z,10Z,13Z,16Z,19Z)) (SMP0016133, PW017008)

Organism: Homo sapiens
Category: Metabolite Pathway / Metabolic

Reactions
1. NADH + Dihydroxyacetone phosphate + Hydrogen Ion => NAD + Glycerol 3-phosphate; catalysed by Glycerol-3-phosphate dehydrogenase [NAD(+)], cytoplasmic (GPD1)
2. Arachidonyl-CoA + Glycerol 3-phosphate => Coenzyme A + LPA(20:4(5Z,8Z,11Z,14Z)/0:0); catalysed by Glycerol-3-phosphate acyltransferase 1, mitochondrial (GPAM)
3. LPA(20:4(5Z,8Z,11Z,14Z)/0:0) + Palmityl-CoA => Coenzyme A + PA(20:4(5Z,8Z,11Z,14Z)/16:0); catalysed by 1-acyl-sn-glycerol-3-phosphate acyltransferase alpha (AGPAT1)
4. Water + PA(20:4(5Z,8Z,11Z,14Z)/16:0) => DG(20:4(5Z,8Z,11Z,14Z)/16:0/0:0) + Phosphate; catalysed by Phosphatidate phosphatase LPIN1 (LPIN1)
5. DG(20:4(5Z,8Z,11Z,14Z)/16:0/0:0) + Docosahexaenoyl-CoA => Coenzyme A + TG(20:4(5Z,8Z,11Z,14Z)/16:0/22:6(4Z,7Z,10Z,13Z,16Z,19Z))[iso6]; catalysed by Diacylglycerol O-acyltransferase 1 (DGAT1)

Linked pathways
Glycolysis via Dihydroxyacetone phosphate

Proteins
Glycerol-3-phosphate acyltransferase 1, mitochondrial (GPAM, Q9HCL2); Glycerol-3-phosphate dehydrogenase [NAD(+)], cytoplasmic (GPD1, P21695); 1-acyl-sn-glycerol-3-phosphate acyltransferase alpha (AGPAT1, Q99943); Diacylglycerol O-acyltransferase 1 (DGAT1, O75907); Phosphatidate phosphatase LPIN1 (LPIN1, Q14693)

Metabolites
Arachidonyl-CoA; Coenzyme A; DG(20:4(5Z,8Z,11Z,14Z)/16:0/0:0); Dihydroxyacetone phosphate; Docosahexaenoyl-CoA; Glycerol 3-phosphate; Hydrogen Ion; LPA(20:4(5Z,8Z,11Z,14Z)/0:0); NAD; NADH; PA(20:4(5Z,8Z,11Z,14Z)/16:0); Palmityl-CoA; Phosphate; TG(20:4(5Z,8Z,11Z,14Z)/16:0/22:6(4Z,7Z,10Z,13Z,16Z,19Z))[iso6]; Water

Summary
A triglyceride (TG, triacylglycerol, TAG, or triacylglyceride) is an ester derived from glycerol and three fatty acids. Triglycerides are the main constituents of body fat in humans and other animals, as well as vegetable fat. They are also present in the blood to enable the bidirectional transference of adipose fat and blood glucose from the liver, and are a major component of human skin oils. (Wikipedia) De novo biosynthesis of triglycerides is also known as the phosphatidic acid pathway, and it is mainly associated with the liver and adipose tissue. All membrane-localized enzymes are coloured dark green in the image. First, dihydroxyacetone phosphate (or glycerone phosphate) from glycolysis is used by the cytosolic enzyme glycerol-3-phosphate dehydrogenase [NAD(+)] to synthesize sn-glycerol 3-phosphate. Second, the mitochondrial outer membrane enzyme glycerol-3-phosphate acyltransferase esterifies an acyl-group to the sn-1 position of sn-glycerol 3-phosphate to form 1-acyl-sn-glycerol 3-phosphate (lysophosphatidic acid or LPA). The next three steps are localized to the endoplasmic reticulum membrane. The enzyme 1-acyl-sn-glycerol-3-phosphate acyltransferase converts LPA into phosphatidic acid (1,2-diacyl-sn-glycerol 3-phosphate) by esterifying an acyl-group to the sn-2 position of the glycerol backbone. Next, magnesium-dependent phosphatidate phosphatase catalyzes the conversion of phosphatidic acid into diacylglycerol. Last, the enzyme diacylglycerol O-acyltransferase synthesizes triacylglycerol from diacylglycerol and a fatty acyl-CoA.

References
PMID 18238778, PMID 21873652, PMID 16214399, PMID 8944226, PMID 24549054, PMID 7772607, PMID 14702039, PMID 17974005